Pathway: Metabolic pathways - Staphylococcus aureus subsp. aureus LGA251 (MRSA) (part 2 of 6)
KEGG pathway suf01100
Organism: Staphylococcus aureus subsp. aureus LGA251 (MRSA) (Prokaryotes > Bacteria > Bacilli > Staphylococcus)
Genes are placed on KEGG's reference pathway by orthology. The organism may not use every step.

Menaquinone biosynthesis, chorismate (+ polyprenyl-PP) => menaquinol (module M00116, complete in this genome)
Step 2: Isochorismate <=> 2-Succinyl-5-enolpyruvyl-6-hydroxy-3-cyclohexene-1-carboxylate. Isochorismate + 2-Oxoglutarate <=> 2-Succinyl-5-enolpyruvyl-6-hydroxy-3-cyclohexene-1-carboxylate + CO2 (R08165, EC 2.2.1.9). Catalysed by 2-succinyl-5-enolpyruvyl-6-hydroxy-3-cyclohexene-1-carboxylate synthase: SARLGA251_09580.
Step 3: 2-Succinyl-5-enolpyruvyl-6-hydroxy-3-cyclohexene-1-carboxylate <=> (1R,6R)-6-Hydroxy-2-succinylcyclohexa-2,4-diene-1-carboxylate. 2-Succinyl-5-enolpyruvyl-6-hydroxy-3-cyclohexene-1-carboxylate <=> (1R,6R)-6-Hydroxy-2-succinylcyclohexa-2,4-diene-1-carboxylate + Pyruvate (R08166, EC 4.2.99.20). Catalysed by 2-succinyl-6-hydroxy-2,4-cyclohexadiene-1-carboxylate synthase: SARLGA251_09590.
Step 4: (1R,6R)-6-Hydroxy-2-succinylcyclohexa-2,4-diene-1-carboxylate <=> 2-Succinylbenzoate. 2-Succinylbenzoate + H2O <=> (1R,6R)-6-Hydroxy-2-succinylcyclohexa-2,4-diene-1-carboxylate (R04031, EC 4.2.1.113). Catalysed by o-succinylbenzoate synthase: SARLGA251_16790.
Step 5: 2-Succinylbenzoate <=> 2-Succinylbenzoyl-CoA. ATP + 2-Succinylbenzoate + CoA <=> AMP + Diphosphate + 2-Succinylbenzoyl-CoA (R04030, EC 6.2.1.26). Catalysed by o-succinylbenzoate---CoA ligase: SARLGA251_16800.
Step 6: 2-Succinylbenzoyl-CoA <=> 1,4-Dihydroxy-2-naphthoyl-CoA. 2-Succinylbenzoyl-CoA <=> 1,4-Dihydroxy-2-naphthoyl-CoA + H2O (R07263, EC 4.1.3.36). Catalysed by naphthoate synthase: menB (SARLGA251_09600).
Step 7: 1,4-Dihydroxy-2-naphthoyl-CoA <=> 1,4-Dihydroxy-2-naphthoate. 1,4-Dihydroxy-2-naphthoyl-CoA + H2O <=> 1,4-Dihydroxy-2-naphthoate + CoA (R07262, EC 3.1.2.28). Catalysed by 1,4-dihydroxy-2-naphthoyl-CoA hydrolase: SARLGA251_08620.
Step 8: 1,4-Dihydroxy-2-naphthoate + all-trans-Polyprenyl diphosphate <=> Demethylmenaquinol. all-trans-Polyprenyl diphosphate + 1,4-Dihydroxy-2-naphthoate <=> Demethylmenaquinol + Diphosphate + CO2 (R10757, EC 2.5.1.74). Catalysed by 1,4-dihydroxy-2-naphthoate polyprenyltransferase: SARLGA251_09560.
Step 9: Demethylmenaquinol <=> Menaquinol. Demethylmenaquinol + S-Adenosyl-L-methionine <=> Menaquinol + S-Adenosyl-L-homocysteine (R09736, EC 2.1.1.163). Catalysed by demethylmenaquinone methyltransferase / 2-methoxy-6-polyprenyl-1,4-benzoquinol methylase: menH (SARLGA251_13830).

Heme biosynthesis, bacteria, glutamyl-tRNA => coproporphyrin III => heme (module M00926, complete in this genome)
Step 1: L-Glutamyl-tRNA(Glu) <=> (S)-4-Amino-5-oxopentanoate. L-Glutamyl-tRNA(Glu) + NADPH + H+ <=> (S)-4-Amino-5-oxopentanoate + tRNA(Glu) + NADP+ (R04109, EC 1.2.1.70). Catalysed by glutamyl-tRNA reductase: hemA (SARLGA251_15650).
Step 2: (S)-4-Amino-5-oxopentanoate <=> 5-Aminolevulinate. 5-Aminolevulinate <=> (S)-4-Amino-5-oxopentanoate (R02272, EC 5.4.3.8). Catalysed by glutamate-1-semialdehyde 2,1-aminomutase: hemL (SARLGA251_15600), SARLGA251_17460.
Step 3: 5-Aminolevulinate <=> Porphobilinogen. 2 5-Aminolevulinate <=> Porphobilinogen + 2 H2O (R00036, EC 4.2.1.24). Catalysed by porphobilinogen synthase: hemB (SARLGA251_15610).
Step 4: Porphobilinogen <=> Hydroxymethylbilane. 4 Porphobilinogen + H2O <=> Hydroxymethylbilane + 4 Ammonia (R00084, EC 2.5.1.61). Catalysed by hydroxymethylbilane synthase: hemC (SARLGA251_15630).
Step 5: Hydroxymethylbilane <=> Uroporphyrinogen III. Hydroxymethylbilane <=> Uroporphyrinogen III + H2O (R03165, EC 4.2.1.75). Catalysed by uroporphyrinogen-III synthase: hemD (SARLGA251_15620).
Step 6: Uroporphyrinogen III <=> Coproporphyrinogen III. Uroporphyrinogen III <=> Coproporphyrinogen III + 4 CO2 (R03197, EC 4.1.1.37). Catalysed by uroporphyrinogen decarboxylase: hemE (SARLGA251_17170).
Step 7: Coproporphyrinogen III <=> Coproporphyrin III. Coproporphyrinogen III + 3 Oxygen <=> Coproporphyrin III + 3 Hydrogen peroxide (R04178, EC 1.3.3.15). Catalysed by protoporphyrinogen/coproporphyrinogen III oxidase: hemY (SARLGA251_17150).
Step 8: Coproporphyrin III <=> Fe-coproporphyrin III. Fe-coproporphyrin III + 2 H+ <=> Coproporphyrin III + Fe2+ (R11329, EC 4.99.1.9). Catalysed by protoporphyrin/coproporphyrin ferrochelatase: hemH (SARLGA251_17160).
Step 9: Fe-coproporphyrin III <=> Heme. Fe-coproporphyrin III + 2 Hydrogen peroxide <=> Heme + 2 CO2 + 4 H2O (R11522, EC 1.3.98.5). Catalysed by hydrogen peroxide-dependent heme synthase: SARLGA251_05220.

Deoxyribonucleotide biosynthesis, ADP/GDP/CDP/UDP => dATP/dGTP/dCTP/dUTP (module M00053, complete in this genome)
Step 1: ADP <=> dADP. dADP + Thioredoxin disulfide + H2O <=> Thioredoxin + ADP (R02017, EC 1.17.4.1). Catalysed by ribonucleoside-diphosphate reductase alpha chain: rir1 (SARLGA251_06640); ribonucleoside-diphosphate reductase beta chain: rir2 (SARLGA251_06650).
Step 2: dADP <=> dATP. ATP + dADP <=> ADP + dATP (R01137, EC 2.7.4.6). Catalysed by nucleoside-diphosphate kinase: ndk (SARLGA251_13810).
Step 3: New starting compound: GDP <=> dGDP. dGDP + Thioredoxin disulfide + H2O <=> GDP + Thioredoxin (R02019, EC 1.17.4.1). Catalysed by ribonucleoside-diphosphate reductase alpha chain: rir1; ribonucleoside-diphosphate reductase beta chain: rir2.
Step 4: dGDP <=> dGTP. ATP + dGDP <=> ADP + dGTP (R01857, EC 2.7.4.6). Catalysed by nucleoside-diphosphate kinase: ndk.
Step 5: New starting compound: CDP <=> dCDP. dCDP + Thioredoxin disulfide + H2O <=> Thioredoxin + CDP (R02024, EC 1.17.4.1). Catalysed by ribonucleoside-diphosphate reductase alpha chain: rir1; ribonucleoside-diphosphate reductase beta chain: rir2.
Step 6: dCDP <=> dCTP. ATP + dCDP <=> ADP + dCTP (R02326, EC 2.7.4.6). Catalysed by nucleoside-diphosphate kinase: ndk.
Step 7: New starting compound: UDP <=> dUDP. dUDP + Thioredoxin disulfide + H2O <=> Thioredoxin + UDP (R02018, EC 1.17.4.1). Catalysed by ribonucleoside-diphosphate reductase alpha chain: rir1; ribonucleoside-diphosphate reductase beta chain: rir2.
Step 8: dUDP <=> dUTP. ATP + dUDP <=> ADP + dUTP (R02331, EC 2.7.4.6). Catalysed by nucleoside-diphosphate kinase: ndk.

PreQ1 biosynthesis, GTP => 7-Aminomethyl-7-deazaguanine (module M00988, complete in this genome)
Step 1: GTP <=> Formamidopyrimidine nucleoside triphosphate. Reaction R00428 (SARLGA251_05020), as in step 1 of module M00126.
Step 2: Formamidopyrimidine nucleoside triphosphate <=> 2,5-Diaminopyrimidine nucleoside triphosphate. Reaction R05046 (SARLGA251_05020), as in step 2 of module M00126.
Step 3: 2,5-Diaminopyrimidine nucleoside triphosphate <=> 2,5-Diamino-6-(5'-triphosphoryl-3',4'-trihydroxy-2'-oxopentyl)-amino-4-oxopyrimidine. Reaction R05048 (SARLGA251_05020), as in step 3 of module M00126.
Step 4: 2,5-Diamino-6-(5'-triphosphoryl-3',4'-trihydroxy-2'-oxopentyl)-amino-4-oxopyrimidine <=> 7,8-Dihydroneopterin 3'-triphosphate. Reaction R04639 (SARLGA251_05020), as in step 4 of module M00126.
Step 5: 7,8-Dihydroneopterin 3'-triphosphate <=> 6-Carboxy-5,6,7,8-tetrahydropterin. 7,8-Dihydroneopterin 3'-triphosphate + H2O <=> 6-Carboxy-5,6,7,8-tetrahydropterin + Acetaldehyde + Triphosphate (R09959, EC 4.1.2.50). Catalysed by 6-pyruvoyltetrahydropterin/6-carboxytetrahydropterin synthase: SARLGA251_06440.
Step 6: 6-Carboxy-5,6,7,8-tetrahydropterin <=> 7-Carboxy-7-carbaguanine. 6-Carboxy-5,6,7,8-tetrahydropterin <=> 7-Carboxy-7-carbaguanine + Ammonia (R10002, EC 4.3.99.3). Catalysed by 7-carboxy-7-deazaguanine synthase: SARLGA251_06430.
Step 7: 7-Carboxy-7-carbaguanine <=> 7-Cyano-7-carbaguanine. 2 ATP + Ammonia + 7-Carboxy-7-carbaguanine <=> 2 AMP + 2 Diphosphate + 7-Cyano-7-carbaguanine (R09978, EC 6.3.4.20). Catalysed by 7-cyano-7-deazaguanine synthase: queC (SARLGA251_06450).
Step 8: 7-Cyano-7-carbaguanine <=> 7-Aminomethyl-7-carbaguanine. 7-Aminomethyl-7-carbaguanine + 2 NADP+ <=> 7-Cyano-7-carbaguanine + 2 NADPH + 2 H+ (R07605, EC 1.7.1.13). Catalysed by 7-cyano-7-deazaguanine reductase: queF (SARLGA251_06610).

Shikimate pathway, phosphoenolpyruvate + erythrose-4P => chorismate (module M00022, complete in this genome)
Step 1: Phosphoenolpyruvate + D-Erythrose 4-phosphate <=> 2-Dehydro-3-deoxy-D-arabino-heptonate 7-phosphate. Phosphoenolpyruvate + D-Erythrose 4-phosphate + H2O <=> 2-Dehydro-3-deoxy-D-arabino-heptonate 7-phosphate + Orthophosphate (R01826, EC 2.5.1.54). Catalysed by 3-deoxy-7-phosphoheptulonate synthase / chorismate mutase: SARLGA251_16270.
Step 2: 2-Dehydro-3-deoxy-D-arabino-heptonate 7-phosphate <=> 3-Dehydroquinate. 2-Dehydro-3-deoxy-D-arabino-heptonate 7-phosphate <=> 3-Dehydroquinate + Orthophosphate (R03083, EC 4.2.3.4). Catalysed by 3-dehydroquinate synthase: aroB (SARLGA251_13790).
Step 3: 3-Dehydroquinate <=> 3-Dehydroshikimate. 3-Dehydroquinate <=> 3-Dehydroshikimate + H2O (R03084, EC 4.2.1.10). Catalysed by 3-dehydroquinate dehydratase I: SARLGA251_07350.
Step 4: 3-Dehydroshikimate <=> Shikimate. Shikimate + NADP+ <=> 3-Dehydroshikimate + NADPH + H+ (R02413, EC 1.1.1.25). Catalysed by shikimate dehydrogenase: aroE (SARLGA251_15010).
Step 5: Shikimate <=> Shikimate 3-phosphate. ATP + Shikimate <=> ADP + Shikimate 3-phosphate (R02412, EC 2.7.1.71). Catalysed by shikimate kinase: SARLGA251_14440.
Step 6: Shikimate 3-phosphate <=> 5-O-(1-Carboxyvinyl)-3-phosphoshikimate. Phosphoenolpyruvate + Shikimate 3-phosphate <=> Orthophosphate + 5-O-(1-Carboxyvinyl)-3-phosphoshikimate (R03460, EC 2.5.1.19). Catalysed by 3-phosphoshikimate 1-carboxyvinyltransferase: aroA (SARLGA251_13780).
Step 7: 5-O-(1-Carboxyvinyl)-3-phosphoshikimate <=> Chorismate. 5-O-(1-Carboxyvinyl)-3-phosphoshikimate <=> Chorismate + Orthophosphate (R01714, EC 4.2.3.5). Catalysed by chorismate synthase: aroC (SARLGA251_13800).

Staphyloferrin B biosynthesis, L-serine => staphyloferrin B (module M00875, complete in this genome)
Step 1: L-Serine <=> O-Phospho-L-serine. ATP + L-Serine <=> ADP + O-Phospho-L-serine (R12344, EC 2.7.1.225). Catalysed by L-serine kinase (ATP) / ParB family transcriptional regulator, heme-responsive regulator: sbnI (SARLGA251_00990).
Step 2: O-Phospho-L-serine <=> N-[(2S)-2-Amino-2-carboxyethyl]-L-glutamate. O-Phospho-L-serine + L-Glutamate <=> N-[(2S)-2-Amino-2-carboxyethyl]-L-glutamate + Orthophosphate (R11705, EC 2.5.1.140). Catalysed by N-(2-amino-2-carboxyethyl)-L-glutamate synthase: sbnA (SARLGA251_00910).
Step 3: N-[(2S)-2-Amino-2-carboxyethyl]-L-glutamate <=> L-2,3-Diaminopropanoate. N-[(2S)-2-Amino-2-carboxyethyl]-L-glutamate + NAD+ + H2O <=> 2-Oxoglutarate + L-2,3-Diaminopropanoate + NADH + H+ (R11655, EC 1.5.1.51). Catalysed by N-[(2S)-2-amino-2-carboxyethyl]-L-glutamate dehydrogenase: sbnB (SARLGA251_00920).
Step 4: L-2,3-Diaminopropanoate + Citrate <=> 2-[(L-Alanin-3-ylcarbamoyl)methyl]-2-hydroxybutanedioate. ATP + L-2,3-Diaminopropanoate + Citrate <=> AMP + Diphosphate + 2-[(L-Alanin-3-ylcarbamoyl)methyl]-2-hydroxybutanedioate (R12308, EC 6.3.2.54). Catalysed by L-2,3-diaminopropanoate---citrate ligase: sbnE (SARLGA251_00950).
Step 5: 2-[(L-Alanin-3-ylcarbamoyl)methyl]-2-hydroxybutanedioate <=> 2-[(2-Aminoethylcarbamoyl)methyl]-2-hydroxybutanedioate. 2-[(L-Alanin-3-ylcarbamoyl)methyl]-2-hydroxybutanedioate <=> 2-[(2-Aminoethylcarbamoyl)methyl]-2-hydroxybutanedioate + CO2 (R12309, EC 4.1.1.117). Catalysed by 2-[(L-alanin-3-ylcarbamoyl)methyl]-2-hydroxybutanedioate decarboxylase: sbnH (SARLGA251_00980).
Step 6: 2-[(2-Aminoethylcarbamoyl)methyl]-2-hydroxybutanedioate <=> 2-[(L-Alanin-3-ylcarbamoyl)methyl]-3-(2-aminoethylcarbamoyl)-2-hydroxypropanoate. ATP + 2-[(2-Aminoethylcarbamoyl)methyl]-2-hydroxybutanedioate + L-2,3-Diaminopropanoate <=> AMP + Diphosphate + 2-[(L-Alanin-3-ylcarbamoyl)methyl]-3-(2-aminoethylcarbamoyl)-2-hydroxypropanoate (R12311, EC 6.3.2.55). Catalysed by 2-[(L-alanin-3-ylcarbamoyl)methyl]-3-(2-aminoethylcarbamoyl)-2-hydroxypropanoate/diaminobutyryl-citryl-ethanolamine synthase: sbnF (SARLGA251_00960).
Step 7: 2-[(L-Alanin-3-ylcarbamoyl)methyl]-3-(2-aminoethylcarbamoyl)-2-hydroxypropanoate <=> Staphyloferrin B. ATP + 2-[(L-Alanin-3-ylcarbamoyl)methyl]-3-(2-aminoethylcarbamoyl)-2-hydroxypropanoate + 2-Oxoglutarate <=> AMP + Diphosphate + Staphyloferrin B (R12312, EC 6.3.2.56). Catalysed by staphyloferrin B/achromobactin synthase: sbnC (SARLGA251_00930).

UDP-MurNAc biosynthesis, Fru-6P => UDP-MurNAc (module M00995, complete in this genome)
Step 1: D-Fructose 6-phosphate <=> D-Glucosamine 6-phosphate. L-Glutamine + D-Fructose 6-phosphate <=> L-Glutamate + D-Glucosamine 6-phosphate (R00768, EC 2.6.1.16). Catalysed by glutamine---fructose-6-phosphate transaminase (isomerizing): glmS (SARLGA251_19510).
Step 2: D-Glucosamine 6-phosphate <=> alpha-D-Glucosamine 1-phosphate. alpha-D-Glucosamine 1-phosphate <=> D-Glucosamine 6-phosphate (R02060, EC 5.4.2.10). Catalysed by phosphoglucosamine mutase: SARLGA251_19570.
Step 3: alpha-D-Glucosamine 1-phosphate <=> N-Acetyl-alpha-D-glucosamine 1-phosphate. Acetyl-CoA + alpha-D-Glucosamine 1-phosphate <=> CoA + N-Acetyl-alpha-D-glucosamine 1-phosphate (R05332, EC 2.3.1.157). Catalysed by bifunctional UDP-N-acetylglucosamine pyrophosphorylase / glucosamine-1-phosphate N-acetyltransferase: gcaD (SARLGA251_04330).
Step 4: N-Acetyl-alpha-D-glucosamine 1-phosphate <=> UDP-N-acetyl-alpha-D-glucosamine. UTP + N-Acetyl-alpha-D-glucosamine 1-phosphate <=> Diphosphate + UDP-N-acetyl-alpha-D-glucosamine (R00416, EC 2.7.7.23). Catalysed by bifunctional UDP-N-acetylglucosamine pyrophosphorylase / glucosamine-1-phosphate N-acetyltransferase: gcaD.
Step 5: UDP-N-acetyl-alpha-D-glucosamine <=> UDP-N-acetyl-3-(1-carboxyvinyl)-D-glucosamine. Phosphoenolpyruvate + UDP-N-acetyl-alpha-D-glucosamine <=> UDP-N-acetyl-3-(1-carboxyvinyl)-D-glucosamine + Orthophosphate (R00660, EC 2.5.1.7). Catalysed by UDP-N-acetylglucosamine 1-carboxyvinyltransferase: murA1 (SARLGA251_19010), murA2 (SARLGA251_19250).
Step 6: UDP-N-acetyl-3-(1-carboxyvinyl)-D-glucosamine <=> UDP-N-acetylmuramate. UDP-N-acetylmuramate + NAD+ <=> UDP-N-acetyl-3-(1-carboxyvinyl)-D-glucosamine + NADH + H+ (R03191, EC 1.3.1.98). Catalysed by UDP-N-acetylmuramate dehydrogenase: murB (SARLGA251_06710). Alternatively: UDP-N-acetylmuramate + NADP+ <=> UDP-N-acetyl-3-(1-carboxyvinyl)-D-glucosamine + NADPH + H+ (R03192, EC 1.3.1.98). Catalysed by UDP-N-acetylmuramate dehydrogenase: murB.

Tryptophan biosynthesis, chorismate => tryptophan (module M00023, complete in this genome)
Step 1: Chorismate <=> Anthranilate. Chorismate + Ammonia <=> Anthranilate + Pyruvate + H2O (R00985, EC 4.1.3.27). Catalysed by anthranilate synthase component I: trpE (SARLGA251_12760); anthranilate synthase component II: trpG (SARLGA251_12770). Alternatively: Chorismate + L-Glutamine <=> Anthranilate + Pyruvate + L-Glutamate (R00986, EC 4.1.3.27). Catalysed by anthranilate synthase component I: trpE; anthranilate synthase component II: trpG.
Step 2: Anthranilate <=> N-(5-Phospho-D-ribosyl)anthranilate. N-(5-Phospho-D-ribosyl)anthranilate + Diphosphate <=> Anthranilate + 5-Phospho-alpha-D-ribose 1-diphosphate (R01073, EC 2.4.2.18). Catalysed by anthranilate phosphoribosyltransferase: trpD (SARLGA251_12780).
Step 3: N-(5-Phospho-D-ribosyl)anthranilate <=> 1-(2-Carboxyphenylamino)-1-deoxy-D-ribulose 5-phosphate (R03509, EC 5.3.1.24). Catalysed by phosphoribosylanthranilate isomerase: trpF (SARLGA251_12800).
Step 4: 1-(2-Carboxyphenylamino)-1-deoxy-D-ribulose 5-phosphate <=> Indoleglycerol phosphate. 1-(2-Carboxyphenylamino)-1-deoxy-D-ribulose 5-phosphate <=> Indoleglycerol phosphate + CO2 + H2O (R03508, EC 4.1.1.48). Catalysed by indole-3-glycerol phosphate synthase: trpC (SARLGA251_12790).
Step 5: Indoleglycerol phosphate <=> L-Tryptophan. L-Serine + Indoleglycerol phosphate <=> L-Tryptophan + D-Glyceraldehyde 3-phosphate + H2O (R02722, EC 4.2.1.20). Catalysed by tryptophan synthase alpha chain: trpA (SARLGA251_12820); tryptophan synthase beta chain: trpB (SARLGA251_12810).

Pyrimidine deoxyribonucleotide biosynthesis, UDP => dTTP (module M00938, complete in this genome)
Step 1: UDP <=> dUDP. Reaction R02018 (rir1, rir2), as in step 7 of module M00053.
Step 2: dUDP <=> dUTP. Reaction R02331 (ndk), as in step 8 of module M00053.
Step 3: dUTP <=> dUMP. dUTP + H2O <=> dUMP + Diphosphate (R02100, EC 3.6.1.23). Catalysed by dUTP diphosphatase: SARLGA251_08030.
Step 4: dUMP <=> dTMP. dUMP + 5,10-Methylenetetrahydrofolate <=> Dihydrofolate + dTMP (R02101, EC 2.1.1.45). Catalysed by thymidylate synthase: thyA (SARLGA251_13430).
Step 5: dTMP <=> dTDP. ATP + dTMP <=> ADP + dTDP (R02094, EC 2.7.4.9). Catalysed by dTMP kinase: tmk (SARLGA251_04160).
Step 6: dTDP <=> dTTP. ATP + dTDP <=> ADP + dTTP (R02093, EC 2.7.4.6). Catalysed by nucleoside-diphosphate kinase: ndk.

Guanine ribonucleotide biosynthesis, IMP => GDP,GTP (module M00050, complete in this genome)
Step 1: IMP <=> Xanthosine 5'-phosphate. IMP + NAD+ + H2O <=> Xanthosine 5'-phosphate + NADH + H+ (R01130, EC 1.1.1.205). Catalysed by IMP dehydrogenase: guaB (SARLGA251_03500).
Step 2: Xanthosine 5'-phosphate <=> GMP. ATP + Xanthosine 5'-phosphate + Ammonia <=> AMP + Diphosphate + GMP (R01230, EC 6.3.5.2). Catalysed by GMP synthase (glutamine-hydrolysing): guaA (SARLGA251_03510). Alternatively: ATP + Xanthosine 5'-phosphate + L-Glutamine + H2O <=> AMP + Diphosphate + GMP + L-Glutamate (R01231, EC 6.3.5.2). Catalysed by GMP synthase (glutamine-hydrolysing): guaA.
Step 3: GMP <=> GDP. ATP + GMP <=> ADP + GDP (R00332, EC 2.7.4.8). Catalysed by guanylate kinase: gmk (SARLGA251_11200).
Step 4: GDP <=> GTP. ATP + GDP <=> ADP + GTP (R00330, EC 2.7.4.6). Catalysed by nucleoside-diphosphate kinase: ndk.

Pyrimidine ribonucleotide biosynthesis, UMP => UDP/UTP,CDP/CTP (module M00052, complete in this genome)
Step 1: UMP <=> UDP. ATP + UMP <=> ADP + UDP (R00158, EC 2.7.4.22). Catalysed by uridylate kinase: pyrH (SARLGA251_11690).
Step 2: UDP <=> UTP. ATP + UDP <=> ADP + UTP (R00156, EC 2.7.4.6). Catalysed by nucleoside-diphosphate kinase: ndk.
Step 3: UTP <=> CTP. ATP + UTP + Ammonia <=> ADP + Orthophosphate + CTP (R00571, EC 6.3.4.2). Catalysed by CTP synthase: pyrG (SARLGA251_19280). Alternatively: ATP + UTP + L-Glutamine + H2O <=> ADP + Orthophosphate + CTP + L-Glutamate (R00573, EC 6.3.4.2). Catalysed by CTP synthase: pyrG.
Step 4: CTP <=> CDP. ATP + CDP <=> ADP + CTP (R00570, EC 2.7.4.6). Catalysed by nucleoside-diphosphate kinase: ndk.

Pantothenate biosynthesis, valine/L-aspartate => pantothenate (module M00119, complete in this genome)
Step 1: L-Valine <=> 3-Methyl-2-oxobutanoic acid. L-Valine + 2-Oxoglutarate <=> 3-Methyl-2-oxobutanoic acid + L-Glutamate (R01214, EC 2.6.1.42). Catalysed by branched-chain amino acid aminotransferase: SARLGA251_04900.
Step 2: 3-Methyl-2-oxobutanoic acid <=> 2-Dehydropantoate. 5,10-Methylenetetrahydrofolate + 3-Methyl-2-oxobutanoic acid + H2O <=> Tetrahydrofolate + 2-Dehydropantoate (R01226, EC 2.1.2.11). Catalysed by 3-methyl-2-oxobutanoate hydroxymethyltransferase: panB (SARLGA251_23720).
Step 3: 2-Dehydropantoate <=> (R)-Pantoate. (R)-Pantoate + NADP+ <=> 2-Dehydropantoate + NADPH + H+ (R02472, EC 1.1.1.169). Catalysed by 2-dehydropantoate 2-reductase: SARLGA251_22240, SARLGA251_23730.
Step 4: New starting compound: L-Aspartate <=> beta-Alanine. L-Aspartate <=> beta-Alanine + CO2 (R00489, EC 4.1.1.11). Catalysed by aspartate 1-decarboxylase: panD (SARLGA251_23700).
Step 5: (R)-Pantoate + beta-Alanine <=> Pantothenate. ATP + (R)-Pantoate + beta-Alanine <=> AMP + Diphosphate + Pantothenate (R02473, EC 6.3.2.1). Catalysed by pantoate--beta-alanine ligase: panC (SARLGA251_23710).

Coenzyme A biosynthesis, pantothenate => CoA (module M00120, complete in this genome)
Step 1: Pantothenate <=> D-4'-Phosphopantothenate. ATP + Pantothenate <=> ADP + D-4'-Phosphopantothenate (R03018, EC 2.7.1.33). Catalysed by type II pantothenate kinase: coaW (SARLGA251_19310).
Step 2: D-4'-Phosphopantothenate <=> (R)-4'-Phosphopantothenoyl-L-cysteine. CTP + D-4'-Phosphopantothenate + L-Cysteine <=> CMP + Diphosphate + (R)-4'-Phosphopantothenoyl-L-cysteine (R04231, EC 6.3.2.5). Catalysed by phosphopantothenoylcysteine decarboxylase / phosphopantothenate---cysteine ligase: SARLGA251_11220.
Step 3: (R)-4'-Phosphopantothenoyl-L-cysteine <=> Pantetheine 4'-phosphate. (R)-4'-Phosphopantothenoyl-L-cysteine <=> Pantetheine 4'-phosphate + CO2 (R03269, EC 4.1.1.36). Catalysed by phosphopantothenoylcysteine decarboxylase / phosphopantothenate---cysteine ligase: SARLGA251_11220.
Step 4: Pantetheine 4'-phosphate <=> Dephospho-CoA. ATP + Pantetheine 4'-phosphate <=> Diphosphate + Dephospho-CoA (R03035, EC 2.7.7.3). Catalysed by pantetheine-phosphate adenylyltransferase: coaD (SARLGA251_10370).
Step 5: Dephospho-CoA <=> CoA. ATP + Dephospho-CoA <=> ADP + CoA (R00130, EC 2.7.1.24). Catalysed by dephospho-CoA kinase: coaE (SARLGA251_15800).

Biotin biosynthesis, pimeloyl-ACP/CoA => biotin (module M00123, complete in this genome)
Step 1: Pimeloyl-[acyl-carrier protein] <=> 8-Amino-7-oxononanoate. Pimeloyl-[acyl-carrier protein] + L-Alanine <=> 8-Amino-7-oxononanoate + Acyl-carrier protein + CO2 (R10124, EC 2.3.1.47). Catalysed by 8-amino-7-oxononanoate synthase: SARLGA251_22060.
Step 2: New starting compound: Pimeloyl-CoA <=> 8-Amino-7-oxononanoate. Pimeloyl-CoA + L-Alanine <=> 8-Amino-7-oxononanoate + CoA + CO2 (R03210, EC 2.3.1.47). Catalysed by 8-amino-7-oxononanoate synthase: SARLGA251_22060.
Step 3: 8-Amino-7-oxononanoate <=> 7,8-Diaminononanoate. S-Adenosyl-L-methionine + 8-Amino-7-oxononanoate <=> S-Adenosyl-4-methylthio-2-oxobutanoate + 7,8-Diaminononanoate (R03231, EC 2.6.1.62). Catalysed by adenosylmethionine---8-amino-7-oxononanoate aminotransferase: bioA (SARLGA251_22080).
Step 4: 7,8-Diaminononanoate <=> Dethiobiotin. ATP + 7,8-Diaminononanoate + CO2 <=> ADP + Orthophosphate + Dethiobiotin (R03182, EC 6.3.3.3). Catalysed by dethiobiotin synthetase: SARLGA251_22090.
Step 5: Dethiobiotin <=> Biotin. Dethiobiotin + Sulfur donor + 2 S-Adenosyl-L-methionine + 2 e- + 2 H+ <=> Biotin + 2 L-Methionine + 2 5'-Deoxyadenosine (R01078, EC 2.8.1.6). Catalysed by biotin synthase: bioB (SARLGA251_22070).

Molybdenum cofactor biosynthesis, GTP => molybdenum cofactor (module M00880, complete in this genome)
Step 1: GTP <=> (8S)-3',8-Cyclo-7,8-dihydroguanosine 5'-triphosphate. GTP + S-Adenosyl-L-methionine + Reduced acceptor <=> (8S)-3',8-Cyclo-7,8-dihydroguanosine 5'-triphosphate + 5'-Deoxyadenosine + L-Methionine + Acceptor (R09394, EC 4.1.99.22). Catalysed by GTP 3',8-cyclase: moaA (SARLGA251_20520).
Step 2: (8S)-3',8-Cyclo-7,8-dihydroguanosine 5'-triphosphate <=> Precursor Z. (8S)-3',8-Cyclo-7,8-dihydroguanosine 5'-triphosphate + H2O <=> Precursor Z + Diphosphate (R11372, EC 4.6.1.17). Catalysed by cyclic pyranopterin monophosphate synthase: moaC (SARLGA251_20580).
Step 3: Precursor Z <=> Molybdopterin. Precursor Z + 2 Thiocarboxy-[sulfur-carrier protein] <=> Molybdopterin + 2 Sulfur-carrier protein (R09395, EC 2.8.1.12). Catalysed by molybdopterin synthase catalytic subunit: moaE (SARLGA251_20550).
Step 4: Molybdopterin <=> Adenylated molybdopterin. ATP + Molybdopterin <=> Diphosphate + Adenylated molybdopterin (R09726, EC 2.7.7.75). Catalysed by molybdopterin adenylyltransferase: moaB (SARLGA251_20590).
Step 5: Adenylated molybdopterin <=> Molybdoenzyme molybdenum cofactor. Adenylated molybdopterin + Molybdate <=> Molybdoenzyme molybdenum cofactor + AMP + H2O (R09735, EC 2.10.1.1). Catalysed by molybdopterin molybdotransferase: moeA (SARLGA251_20570).

Staphyloxanthin biosynthesis, bacteria, farnesyl-PP => staphyloxanthin (module M01038, complete in this genome)
Step 1: trans,trans-Farnesyl diphosphate <=> Presqualene diphosphate. 2 trans,trans-Farnesyl diphosphate <=> Diphosphate + Presqualene diphosphate (R00702, EC 2.5.1.96). Catalysed by 4,4'-diapophytoene synthase: crtM (SARLGA251_23370).
Step 2: Presqualene diphosphate <=> 4,4'-Diapophytoene. Presqualene diphosphate <=> 4,4'-Diapophytoene + Diphosphate (R09793, EC 2.5.1.96). Catalysed by 4,4'-diapophytoene synthase: crtM.
Step 3: 4,4'-Diapophytoene <=> 4,4'-Diaponeurosporene. 4,4'-Diapophytoene + 3 FAD <=> 4,4'-Diaponeurosporene + 3 FADH2 (R07653, EC 1.3.8.2). Catalysed by 4,4'-diapophytoene desaturase: crtN (SARLGA251_23360).
Step 4: 4,4'-Diaponeurosporene <=> 4,4'-Diaponeurosporen-4-al. 4,4'-Diaponeurosporene + 2 Reduced acceptor + 2 Oxygen <=> 4,4'-Diaponeurosporen-4-al + 2 Acceptor + 3 H2O (R09727, EC 1.14.99.44). Catalysed by diapolycopene oxygenase: SARLGA251_23390.
Step 5: 4,4'-Diaponeurosporen-4-al <=> 4,4'-Diaponeurosporenic acid. 4,4'-Diaponeurosporen-4-al + Reduced acceptor + Oxygen <=> 4,4'-Diaponeurosporenic acid + Acceptor + H2O (R09728, EC 1.2.99.-). Catalysed by 4,4'-diapolycopenoate synthase / 4,4'-diaponeurosporenal dehydrogenase: SARLGA251_18050; diapolycopene oxygenase: SARLGA251_23390.
Step 6: 4,4'-Diaponeurosporenic acid <=> Glucosyl-4,4'-diaponeurosporenoate (R07655, EC 2.4.1.-). Catalysed by 4,4'-diaponeurosporenoate glycosyltransferase: SARLGA251_23380.
Step 7: Glucosyl-4,4'-diaponeurosporenoate <=> Staphyloxanthin (R07656, EC 2.3.1.-). Catalysed by glycosyl-4,4'-diaponeurosporenoate acyltransferase: SARLGA251_23400.

Adenine ribonucleotide biosynthesis, IMP => ADP,ATP (module M00049, complete in this genome)
Step 1: IMP <=> N6-(1,2-Dicarboxyethyl)-AMP. GTP + IMP + L-Aspartate <=> GDP + Orthophosphate + N6-(1,2-Dicarboxyethyl)-AMP (R01135, EC 6.3.4.4). Catalysed by adenylosuccinate synthase: purA (SARLGA251_00170).
Step 2: N6-(1,2-Dicarboxyethyl)-AMP <=> AMP. N6-(1,2-Dicarboxyethyl)-AMP <=> Fumarate + AMP (R01083, EC 4.3.2.2). Catalysed by adenylosuccinate lyase: purB.
Step 3: AMP <=> ADP. ATP + AMP <=> 2 ADP (R00127, EC 2.7.4.3). Catalysed by adenylate kinase: adk (SARLGA251_20150).
Step 4: ADP <=> ATP. ATP + NDP <=> ADP + Nucleoside triphosphate (R00331, EC 2.7.4.6). Catalysed by nucleoside-diphosphate kinase: ndk.

C1-unit interconversion, prokaryotes (module M00140, complete in this genome)
Step 1: Tetrahydrofolate <=> 5,10-Methylenetetrahydrofolate. 5,10-Methylenetetrahydrofolate + Glycine + H2O <=> Tetrahydrofolate + L-Serine (R00945, EC 2.1.2.1). Catalysed by glycine hydroxymethyltransferase: glyA (SARLGA251_19140).
Step 2: 5,10-Methylenetetrahydrofolate <=> 5,10-Methenyltetrahydrofolate. 5,10-Methylenetetrahydrofolate + NADP+ <=> 5,10-Methenyltetrahydrofolate + NADPH (R01220, EC 1.5.1.5). Catalysed by methylenetetrahydrofolate dehydrogenase (NADP+) / methenyltetrahydrofolate cyclohydrolase: folD (SARLGA251_09770).
Step 3: 5,10-Methenyltetrahydrofolate <=> 10-Formyltetrahydrofolate. 5,10-Methenyltetrahydrofolate + H2O <=> 10-Formyltetrahydrofolate + H+ (R01655, EC 3.5.4.9). Catalysed by methylenetetrahydrofolate dehydrogenase (NADP+) / methenyltetrahydrofolate cyclohydrolase: folD.
Step 4: 10-Formyltetrahydrofolate <=> Tetrahydrofolate. Tetrahydrofolate + Formate + ATP <=> ADP + Orthophosphate + 10-Formyltetrahydrofolate (R00943, EC 6.3.4.3). Catalysed by formate--tetrahydrofolate ligase: fhs (SARLGA251_16220).

Formaldehyde assimilation, ribulose monophosphate pathway (module M00345, complete in this genome)
Step 1: D-Ribulose 5-phosphate + Formaldehyde <=> D-arabino-Hex-3-ulose 6-phosphate (R05338, EC 4.1.2.43). Catalysed by 3-hexulose-6-phosphate synthase: SARLGA251_05060.
Step 2: D-arabino-Hex-3-ulose 6-phosphate <=> D-Fructose 6-phosphate (R05339, EC 5.3.1.27). Catalysed by 6-phospho-3-hexuloisomerase: SARLGA251_05070.
Step 3: D-Fructose 6-phosphate <=> D-Fructose 1,6-bisphosphate. Reaction R00756 (pfkA), as in step 3 of module M00001.
Step 4: D-Fructose 1,6-bisphosphate <=> D-Glyceraldehyde 3-phosphate. Reaction R01068 (fda, SARLGA251_19260), as in step 4 of module M00001.

Histidine degradation, histidine => N-formiminoglutamate => glutamate (module M00045, complete in this genome)
Step 1: L-Histidine <=> Urocanate. L-Histidine <=> Urocanate + Ammonia (R01168, EC 4.3.1.3). Catalysed by histidine ammonia-lyase: hutH (SARLGA251_00080).
Step 2: Urocanate <=> 4-Imidazolone-5-propanoate. 4-Imidazolone-5-propanoate <=> Urocanate + H2O (R02914, EC 4.2.1.49). Catalysed by urocanate hydratase: hutU (SARLGA251_21140).
Step 3: 4-Imidazolone-5-propanoate <=> N-Formimino-L-glutamate. 4-Imidazolone-5-propanoate + H2O <=> N-Formimino-L-glutamate (R02288, EC 3.5.2.7). Catalysed by imidazolonepropionase: hutI (SARLGA251_21130).
Step 4: N-Formimino-L-glutamate <=> N-Formyl-L-glutamate. Reaction R02286. No gene is listed for this step.
Step 5: N-Formyl-L-glutamate <=> L-Glutamate. Reaction R00525. No gene is listed for this step.
- Alternative to steps 4-5: N-Formimino-L-glutamate <=> L-Glutamate. N-Formimino-L-glutamate + H2O <=> L-Glutamate + Formamide (R02285, EC 3.5.3.8). Catalysed by formiminoglutamase: SARLGA251_21170.

Glycine cleavage system (module M00621, complete in this genome)
Step 1: Glycine + Lipoylprotein <=> [Protein]-S8-aminomethyldihydrolipoyllysine + CO2 (R03425, EC 1.4.4.2). Catalysed by glycine cleavage system P protein (glycine dehydrogenase) subunit 1: SARLGA251_14420; glycine cleavage system P protein (glycine dehydrogenase) subunit 2: SARLGA251_14410.
Step 2: [Protein]-S8-aminomethyldihydrolipoyllysine + Tetrahydrofolate <=> Dihydrolipoylprotein + 5,10-Methylenetetrahydrofolate + Ammonia (R04125, EC 2.1.2.10). Catalysed by glycine cleavage system T protein (aminomethyltransferase): gcvT (SARLGA251_14430).
Step 3: Dihydrolipoylprotein <=> Lipoylprotein. Dihydrolipoylprotein + NAD+ <=> Lipoylprotein + NADH + H+ (R03815, EC 1.8.1.4). Catalysed by dihydrolipoyl dehydrogenase: pdhD, bfmBC.
Step 4: From the substrate of step 2: Glycine + Tetrahydrofolate <=> Ammonia + 5,10-Methylenetetrahydrofolate. Glycine + Tetrahydrofolate + NAD+ <=> 5,10-Methylenetetrahydrofolate + Ammonia + CO2 + NADH + H+ (R01221, EC 1.4.1.27). Catalysed by glycine cleavage system P protein (glycine dehydrogenase) subunit 1: SARLGA251_14420; glycine cleavage system P protein (glycine dehydrogenase) subunit 2: SARLGA251_14410; dihydrolipoyl dehydrogenase: pdhD, bfmBC; glycine cleavage system T protein (aminomethyltransferase): gcvT; glycine cleavage system H protein: gcvH (SARLGA251_07390).

Leucine biosynthesis, 2-oxoisovalerate => 2-oxoisocaproate (module M00432, complete in this genome)
Step 1: 3-Methyl-2-oxobutanoic acid + Acetyl-CoA <=> alpha-Isopropylmalate. alpha-Isopropylmalate + CoA <=> Acetyl-CoA + 3-Methyl-2-oxobutanoic acid + H2O (R01213, EC 2.3.3.13). Catalysed by 2-isopropylmalate synthase: leuA (SARLGA251_18600).
Step 2: alpha-Isopropylmalate => (2R,3S)-3-Isopropylmalate. alpha-Isopropylmalate <=> 2-Isopropylmaleate + H2O (R03968, EC 4.2.1.33). Catalysed by 3-isopropylmalate/(R)-2-methylmalate dehydratase large subunit: leuC (SARLGA251_18620); 3-isopropylmalate/(R)-2-methylmalate dehydratase small subunit: leuD (SARLGA251_18630). Then: (2R,3S)-3-Isopropylmalate <=> 2-Isopropylmaleate + H2O (R04001, EC 4.2.1.33). Catalysed by 3-isopropylmalate/(R)-2-methylmalate dehydratase large subunit: leuC; 3-isopropylmalate/(R)-2-methylmalate dehydratase small subunit: leuD.
Step 3: (2R,3S)-3-Isopropylmalate <=> 4-Methyl-2-oxopentanoate. (2R,3S)-3-Isopropylmalate + NAD+ <=> (2S)-2-Isopropyl-3-oxosuccinate + NADH + H+ (R04426, EC 1.1.1.85). Catalysed by 3-isopropylmalate dehydrogenase: leuB (SARLGA251_18610). Then: 4-Methyl-2-oxopentanoate + CO2 <=> (2S)-2-Isopropyl-3-oxosuccinate (R01652). Non-enzymatic.

Fatty acid biosynthesis, initiation (module M00082, complete in this genome)
Step 1: Acetyl-CoA <=> Malonyl-CoA. ATP + Acetyl-CoA + HCO3- <=> ADP + Orthophosphate + Malonyl-CoA (R00742, EC 6.4.1.2). Catalysed by acetyl-CoA carboxylase, biotin carboxylase subunit: accC (SARLGA251_14330), SARLGA251_15090; acetyl-CoA carboxylase carboxyl transferase subunit alpha: accA (SARLGA251_15910); acetyl-CoA carboxylase carboxyl transferase subunit beta: accD (SARLGA251_15920); acetyl-CoA carboxylase biotin carboxyl carrier protein: accB (SARLGA251_14340), SARLGA251_15100.
Step 2: Malonyl-CoA <=> Malonyl-[acyl-carrier protein]. Malonyl-CoA + Acyl-carrier protein <=> CoA + Malonyl-[acyl-carrier protein] (R01626, EC 2.3.1.39). Catalysed by [acyl-carrier-protein] S-malonyltransferase: fabD (SARLGA251_11410).
Step 3: From the substrate of step 1: Acetyl-CoA <=> Acetyl-[acyl-carrier protein]. Reaction R01624. No gene is listed for this step.
Step 4: Acetyl-[acyl-carrier protein] + Malonyl-[acyl-carrier protein] <=> Acetoacetyl-[acp]. Reaction R04355 (fabF), as in step 1 of module M00083.
- Alternative to steps 3-4: Acetyl-CoA + Malonyl-[acyl-carrier protein] <=> Acetoacetyl-[acp]. Acetyl-CoA + Malonyl-[acyl-carrier protein] <=> Acetoacetyl-[acp] + CoA + CO2 (R10707, EC 2.3.1.180). Catalysed by 3-oxoacyl-[acyl-carrier-protein] synthase III: fabH (SARLGA251_09000).

UDP-L-FucNAc biosynthesis, UDP-GlcNAc => UDP-L-FucNAc (module M00923, complete in this genome)
Step 1: UDP-N-acetyl-alpha-D-glucosamine <=> UDP-2-acetamido-2,6-dideoxy-beta-L-arabino-hexos-4-ulose. UDP-N-acetyl-alpha-D-glucosamine <=> UDP-2-acetamido-2,6-dideoxy-beta-L-arabino-hexos-4-ulose + H2O (R09697, EC 4.2.1.115). Catalysed by UDP-N-acetylglucosamine 4,6-dehydratase: capE (SARLGA251_01270).
Step 2: UDP-2-acetamido-2,6-dideoxy-beta-L-arabino-hexos-4-ulose <=> UDP-2-acetamido-2,6-dideoxy-beta-L-lyxo-4-hexulose (R12553, EC 1.1.1.367). Catalysed by UDP-2-acetamido-2,6-beta-L-arabino-hexul-4-ose reductase: capF (SARLGA251_01280).
